One subsystem of Lactobacillus mellifer strain Bin4 (Tjmoutinho/Lactobacillus), a genome-scale metabolic model of Bombilactobacillus mellifer: 3 reactions and 4 genes.
The model file names no subsystems; reactions are grouped by the subsystem or pathway that their identifiers have in BiGG, VMH, KEGG or MetaCyc, so a group may be only a fragment of its pathway.

reaction | equation | compartment | EC | gene rule | PMID
Sedoheptulose 1,7-bisphosphate D-glyceraldehyde-3-phosphate-lyase | Sedoheptulose 1,7-bisphosphate ⇌ Glycerone-phosphate + D-Erythrose4-phosphate | cytosol | 4.1.2.-, 4.1.2.13 | 1218492_._5_._peg_._279 or 1218492_._5_._peg_._398 | -
D-Fructose 6-phosphate:D-glyceraldehyde-3-phosphate glycolaldehyde transferase | D-fructose-6-phosphate + Glyceraldehyde3-phosphate ⇌ D-Xylulose5-phosphate + D-Erythrose4-phosphate | cytosol | 2.2.1.1 | 1218492_._5_._peg_._1609 | -
D-fructose-6-phosphate D-erythrose-4-phosphate-lyase (adding phosphate; acetyl-phosphate-forming) | Phosphate + D-fructose-6-phosphate → H2O + Acetylphosphate + D-Erythrose4-phosphate | cytosol | 4.1.2.22 | 1218492_._5_._peg_._1628 | -

Subsystem: Carbon fixation in photosynthetic organisms